Cardiolipin Biosynthesis CL(16:0/14:0/18:1(9Z)/18:0) (SMP0280078)

Organism: Mus musculus
Category: Metabolite Pathway / Metabolic

Summary
Cardiolipin (CL) is an important component of the inner mitochondrial membrane where it constitutes about 20% of the total lipid composition. It is essential for the optimal function of numerous enzymes that are involved in mitochondrial energy metabolism (Wikipedia). Cardiolipin biosynthesis occurs mainly in the mitochondria, but there also exists an alternative synthesis route for CDP-diacylglycerol that takes place in the endoplasmic reticulum. This second route may supplement this pathway. All membrane-localized enzymes are coloured dark green in the image. First, dihydroxyacetone phosphate (or glycerone phosphate) from glycolysis is used by the cytosolic enzyme glycerol-3-phosphate dehydrogenase [NAD(+)] to synthesize sn-glycerol 3-phosphate. Second, the mitochondrial outer membrane enzyme glycerol-3-phosphate acyltransferase esterifies an acyl-group to the sn-1 position of sn-glycerol 3-phosphate to form 1-acyl-sn-glycerol 3-phosphate (lysophosphatidic acid or LPA). Third, the enzyme 1-acyl-sn-glycerol-3-phosphate acyltransferase converts LPA into phosphatidic acid (PA or 1,2-diacyl-sn-glycerol 3-phosphate) by esterifying an acyl-group to the sn-2 position of the glycerol backbone. PA is then transferred to the inner mitochondrial membrane to continue cardiolipin synthesis. Fourth, magnesium-dependent phosphatidate cytidylyltransferase catalyzes the conversion of PA into CDP-diacylglycerol. Fifth, CDP-diacylglycerol--glycerol-3-phosphate 3-phosphatidyltransferase synthesizes phosphatidylglycerophosphate (PGP). Sixth, phosphatidylglycerophosphatase and protein-tyrosine phosphatase dephosphorylates PGP to form phosphatidylglycerol (PG). Last, cardiolipin synthase catalyzes the synthesis of cardiolipin by transferring a phosphatidyl group from a second CDP-diacylglycerol to PG. It requires a divalent metal cation cofactor.

References
PMID 3027100, PMID 3755721, PMID 3015943, PMID 1721057, PMID 16682971, PMID 16141072